Fatty acid metabolism - Francisella tularensis subsp. holarctica PHIT-FT049
KEGG pathway fto01212
Organism: Francisella tularensis subsp. holarctica PHIT-FT049 (Prokaryotes > Bacteria > other Gammaproteobacteria > Francisella)
The steps and any description are KEGG's general ones. This genome's genes are matched to them by orthology.
Class: Pathway map

[Fatty acid biosynthesis, elongation (module M00083, complete in this genome)]
(1) Acetyl-[acyl-carrier protein] + Malonyl-[acyl-carrier protein] => Acetoacetyl-[acp]. Acetyl-[acyl-carrier protein] + Malonyl-[acyl-carrier protein] <=> Acetoacetyl-[acp] + CO2 + Acyl-carrier protein (R04355, EC 2.3.1.179). Catalysed by 3-oxoacyl-[acyl-carrier-protein] synthase II: X557_05895.
(2) Acetoacetyl-[acp] => (3R)-3-Hydroxybutanoyl-[acyl-carrier protein]. (3R)-3-Hydroxybutanoyl-[acyl-carrier protein] + NADP+ <=> Acetoacetyl-[acp] + NADPH + H+ (R04533, EC 1.1.1.100). Catalysed by 3-oxoacyl-[acyl-carrier protein] reductase: fabG (X557_05905), X557_06490.
(3) (3R)-3-Hydroxybutanoyl-[acyl-carrier protein] => But-2-enoyl-[acyl-carrier protein]. (3R)-3-Hydroxybutanoyl-[acyl-carrier protein] <=> But-2-enoyl-[acyl-carrier protein] + H2O (R04428, EC 4.2.1.59). Catalysed by 3-hydroxyacyl-[acyl-carrier-protein] dehydratase: X557_02885.
(4) But-2-enoyl-[acyl-carrier protein] => Butyryl-[acp]. Butyryl-[acp] + NAD+ <=> But-2-enoyl-[acyl-carrier protein] + NADH + H+ (R04429, EC 1.3.1.9). Catalysed by enoyl-[acyl-carrier protein] reductase I: X557_07470. Alternatively: Butyryl-[acp] + NADP+ <=> But-2-enoyl-[acyl-carrier protein] + NADPH + H+ (R04430, EC 1.3.1.10). Catalysed by enoyl-[acyl-carrier protein] reductase I: X557_07470.
(5) Butyryl-[acp] + Malonyl-[acyl-carrier protein] => 3-Oxohexanoyl-[acp]. Butyryl-[acp] + Malonyl-[acyl-carrier protein] <=> 3-Oxohexanoyl-[acp] + CO2 + Acyl-carrier protein (R04952, EC 2.3.1.179). Catalysed by 3-oxoacyl-[acyl-carrier-protein] synthase II: X557_05895.
(6) 3-Oxohexanoyl-[acp] => (3R)-3-Hydroxyhexanoyl-[acyl-carrier protein]. (3R)-3-Hydroxyhexanoyl-[acyl-carrier protein] + NADP+ <=> 3-Oxohexanoyl-[acp] + NADPH + H+ (R04953, EC 1.1.1.100). Catalysed by 3-oxoacyl-[acyl-carrier protein] reductase: fabG, X557_06490.
(7) (3R)-3-Hydroxyhexanoyl-[acyl-carrier protein] => trans-Hex-2-enoyl-[acp]. (3R)-3-Hydroxyhexanoyl-[acyl-carrier protein] <=> trans-Hex-2-enoyl-[acp] + H2O (R04954, EC 4.2.1.59). Catalysed by 3-hydroxyacyl-[acyl-carrier-protein] dehydratase: X557_02885.
(8) trans-Hex-2-enoyl-[acp] => Hexanoyl-[acp]. Hexanoyl-[acp] + NAD+ <=> trans-Hex-2-enoyl-[acp] + NADH + H+ (R04955, EC 1.3.1.9). Catalysed by enoyl-[acyl-carrier protein] reductase I: X557_07470. Alternatively: Hexanoyl-[acp] + NADP+ <=> trans-Hex-2-enoyl-[acp] + NADPH + H+ (R04956, EC 1.3.1.10). Catalysed by enoyl-[acyl-carrier protein] reductase I: X557_07470.
(9) Hexanoyl-[acp] + Malonyl-[acyl-carrier protein] => 3-Oxooctanoyl-[acp]. Hexanoyl-[acp] + Malonyl-[acyl-carrier protein] <=> 3-Oxooctanoyl-[acp] + CO2 + Acyl-carrier protein (R04957, EC 2.3.1.179). Catalysed by 3-oxoacyl-[acyl-carrier-protein] synthase II: X557_05895.
(10) 3-Oxooctanoyl-[acp] => (3R)-3-Hydroxyoctanoyl-[acyl-carrier protein]. (3R)-3-Hydroxyoctanoyl-[acyl-carrier protein] + NADP+ <=> 3-Oxooctanoyl-[acp] + NADPH + H+ (R04536, EC 1.1.1.100). Catalysed by 3-oxoacyl-[acyl-carrier protein] reductase: fabG, X557_06490.
(11) (3R)-3-Hydroxyoctanoyl-[acyl-carrier protein] => trans-Oct-2-enoyl-[acp]. (3R)-3-Hydroxyoctanoyl-[acyl-carrier protein] <=> trans-Oct-2-enoyl-[acp] + H2O (R04537, EC 4.2.1.59). Catalysed by 3-hydroxyacyl-[acyl-carrier-protein] dehydratase: X557_02885.
(12) trans-Oct-2-enoyl-[acp] => Octanoyl-[acp]. Octanoyl-[acp] + NAD+ <=> trans-Oct-2-enoyl-[acp] + NADH + H+ (R04958, EC 1.3.1.9). Catalysed by enoyl-[acyl-carrier protein] reductase I: X557_07470. Alternatively: Octanoyl-[acp] + NADP+ <=> trans-Oct-2-enoyl-[acp] + NADPH + H+ (R04959, EC 1.3.1.10). Catalysed by enoyl-[acyl-carrier protein] reductase I: X557_07470.
(13) Octanoyl-[acp] + Malonyl-[acyl-carrier protein] => 3-Oxodecanoyl-[acp]. Octanoyl-[acp] + Malonyl-[acyl-carrier protein] <=> 3-Oxodecanoyl-[acp] + CO2 + Acyl-carrier protein (R04960, EC 2.3.1.179). Catalysed by 3-oxoacyl-[acyl-carrier-protein] synthase II: X557_05895.
(14) 3-Oxodecanoyl-[acp] => (3R)-3-Hydroxydecanoyl-[acyl-carrier protein]. (3R)-3-Hydroxydecanoyl-[acyl-carrier protein] + NADP+ <=> 3-Oxodecanoyl-[acp] + NADPH (R04534, EC 1.1.1.100). Catalysed by 3-oxoacyl-[acyl-carrier protein] reductase: fabG, X557_06490.
(15) (3R)-3-Hydroxydecanoyl-[acyl-carrier protein] => trans-Dec-2-enoyl-[acp]. (3R)-3-Hydroxydecanoyl-[acyl-carrier protein] <=> trans-Dec-2-enoyl-[acp] + H2O (R04535, EC 4.2.1.59). Catalysed by 3-hydroxyacyl-[acyl-carrier-protein] dehydratase: X557_02885.
(16) trans-Dec-2-enoyl-[acp] => Decanoyl-[acp]. Decanoyl-[acp] + NAD+ <=> trans-Dec-2-enoyl-[acp] + NADH + H+ (R04961, EC 1.3.1.9). Catalysed by enoyl-[acyl-carrier protein] reductase I: X557_07470. Alternatively: Decanoyl-[acp] + NADP+ <=> trans-Dec-2-enoyl-[acp] + NADPH + H+ (R04962, EC 1.3.1.10). Catalysed by enoyl-[acyl-carrier protein] reductase I: X557_07470.
(17) Decanoyl-[acp] + Malonyl-[acyl-carrier protein] => 3-Oxododecanoyl-[acp]. Decanoyl-[acp] + Malonyl-[acyl-carrier protein] <=> 3-Oxododecanoyl-[acp] + CO2 + Acyl-carrier protein (R04963, EC 2.3.1.179). Catalysed by 3-oxoacyl-[acyl-carrier-protein] synthase II: X557_05895.
(18) 3-Oxododecanoyl-[acp] => (3R)-3-Hydroxydodecanoyl-[acyl-carrier protein]. (3R)-3-Hydroxydodecanoyl-[acyl-carrier protein] + NADP+ <=> 3-Oxododecanoyl-[acp] + NADPH + H+ (R04964, EC 1.1.1.100). Catalysed by 3-oxoacyl-[acyl-carrier protein] reductase: fabG, X557_06490.
(19) (3R)-3-Hydroxydodecanoyl-[acyl-carrier protein] => trans-Dodec-2-enoyl-[acp]. (3R)-3-Hydroxydodecanoyl-[acyl-carrier protein] <=> trans-Dodec-2-enoyl-[acp] + H2O (R04965, EC 4.2.1.59). Catalysed by 3-hydroxyacyl-[acyl-carrier-protein] dehydratase: X557_02885.
(20) trans-Dodec-2-enoyl-[acp] => Dodecanoyl-[acyl-carrier protein]. Dodecanoyl-[acyl-carrier protein] + NAD+ <=> trans-Dodec-2-enoyl-[acp] + NADH + H+ (R04724, EC 1.3.1.9). Catalysed by enoyl-[acyl-carrier protein] reductase I: X557_07470. Alternatively: Dodecanoyl-[acyl-carrier protein] + NADP+ <=> trans-Dodec-2-enoyl-[acp] + NADPH + H+ (R04725, EC 1.3.1.10). Catalysed by enoyl-[acyl-carrier protein] reductase I: X557_07470.
(21) Dodecanoyl-[acyl-carrier protein] + Malonyl-[acyl-carrier protein] => 3-Oxotetradecanoyl-[acp]. Dodecanoyl-[acyl-carrier protein] + Malonyl-[acyl-carrier protein] <=> 3-Oxotetradecanoyl-[acp] + CO2 + Acyl-carrier protein (R04726, EC 2.3.1.179). Catalysed by 3-oxoacyl-[acyl-carrier-protein] synthase II: X557_05895.
(22) 3-Oxotetradecanoyl-[acp] => (3R)-3-Hydroxytetradecanoyl-[acyl-carrier protein]. (3R)-3-Hydroxytetradecanoyl-[acyl-carrier protein] + NADP+ <=> 3-Oxotetradecanoyl-[acp] + NADPH + H+ (R04566, EC 1.1.1.100). Catalysed by 3-oxoacyl-[acyl-carrier protein] reductase: fabG, X557_06490.
(23) (3R)-3-Hydroxytetradecanoyl-[acyl-carrier protein] => trans-Tetradec-2-enoyl-[acp]. (3R)-3-Hydroxytetradecanoyl-[acyl-carrier protein] <=> trans-Tetradec-2-enoyl-[acp] + H2O (R04568, EC 4.2.1.59). Catalysed by 3-hydroxyacyl-[acyl-carrier-protein] dehydratase: X557_02885.
(24) trans-Tetradec-2-enoyl-[acp] => Tetradecanoyl-[acp]. Tetradecanoyl-[acp] + NAD+ <=> trans-Tetradec-2-enoyl-[acp] + NADH + H+ (R04966, EC 1.3.1.9). Catalysed by enoyl-[acyl-carrier protein] reductase I: X557_07470. Alternatively: Tetradecanoyl-[acp] + NADP+ <=> trans-Tetradec-2-enoyl-[acp] + NADPH + H+ (R04967, EC 1.3.1.10). Catalysed by enoyl-[acyl-carrier protein] reductase I: X557_07470.
(25) Tetradecanoyl-[acp] + Malonyl-[acyl-carrier protein] => 3-Oxohexadecanoyl-[acp]. Tetradecanoyl-[acp] + Malonyl-[acyl-carrier protein] <=> 3-Oxohexadecanoyl-[acp] + CO2 + Acyl-carrier protein (R04968, EC 2.3.1.179). Catalysed by 3-oxoacyl-[acyl-carrier-protein] synthase II: X557_05895.
(26) 3-Oxohexadecanoyl-[acp] => (3R)-3-Hydroxypalmitoyl-[acyl-carrier protein]. (3R)-3-Hydroxypalmitoyl-[acyl-carrier protein] + NADP+ <=> 3-Oxohexadecanoyl-[acp] + NADPH + H+ (R04543, EC 1.1.1.100). Catalysed by 3-oxoacyl-[acyl-carrier protein] reductase: fabG, X557_06490.
(27) (3R)-3-Hydroxypalmitoyl-[acyl-carrier protein] => trans-Hexadec-2-enoyl-[acp]. (3R)-3-Hydroxypalmitoyl-[acyl-carrier protein] <=> trans-Hexadec-2-enoyl-[acp] + H2O (R04544, EC 4.2.1.59). Catalysed by 3-hydroxyacyl-[acyl-carrier-protein] dehydratase: X557_02885.
(28) trans-Hexadec-2-enoyl-[acp] => Hexadecanoyl-[acp]. Hexadecanoyl-[acp] + NAD+ <=> trans-Hexadec-2-enoyl-[acp] + NADH + H+ (R04969, EC 1.3.1.9). Catalysed by enoyl-[acyl-carrier protein] reductase I: X557_07470. Alternatively: Hexadecanoyl-[acp] + NADP+ <=> trans-Hexadec-2-enoyl-[acp] + NADPH + H+ (R04970, EC 1.3.1.10). Catalysed by enoyl-[acyl-carrier protein] reductase I: X557_07470.

[Fatty acid biosynthesis, initiation (module M00082, complete in this genome)]
(1) Acetyl-CoA => Malonyl-CoA. ATP + Acetyl-CoA + HCO3- <=> ADP + Orthophosphate + Malonyl-CoA (R00742, EC 6.4.1.2). Catalysed by acetyl-CoA carboxylase, biotin carboxylase subunit: X557_08185; acetyl-CoA carboxylase carboxyl transferase subunit alpha: X557_01580; acetyl-CoA carboxylase carboxyl transferase subunit beta: X557_06790; acetyl-CoA carboxylase biotin carboxyl carrier protein: X557_08190.
(2) Malonyl-CoA => Malonyl-[acyl-carrier protein]. Malonyl-CoA + Acyl-carrier protein <=> CoA + Malonyl-[acyl-carrier protein] (R01626, EC 2.3.1.39). Catalysed by [acyl-carrier-protein] S-malonyltransferase: X557_05910.
(3) From the substrate of step 1: Acetyl-CoA => Acetyl-[acyl-carrier protein]. Reaction R01624. No gene is listed for this step.
(4) Acetyl-[acyl-carrier protein] + Malonyl-[acyl-carrier protein] => Acetoacetyl-[acp]. Reaction R04355 (X557_05895), as in step 1 of module M00083.
Alternative to steps 3-4: Acetyl-CoA + Malonyl-[acyl-carrier protein] => Acetoacetyl-[acp]. Acetyl-CoA + Malonyl-[acyl-carrier protein] <=> Acetoacetyl-[acp] + CoA + CO2 (R10707, EC 2.3.1.180). Catalysed by 3-oxoacyl-[acyl-carrier-protein] synthase III: X557_05915.

[Further reactions]
(S)-3-Hydroxyhexadecanoyl-CoA <=> 3-Oxopalmitoyl-CoA. (S)-3-Hydroxyhexadecanoyl-CoA + NAD+ <=> 3-Oxopalmitoyl-CoA + NADH + H+ (R04737, EC 1.1.1.35). Catalysed by 3-hydroxyacyl-CoA dehydrogenase: X557_03105.
3-Oxopalmitoyl-CoA <=> Tetradecanoyl-CoA + Acetyl-CoA. Tetradecanoyl-CoA + Acetyl-CoA <=> CoA + 3-Oxopalmitoyl-CoA (R03991, EC 2.3.1.16). Catalysed by acetyl-CoA acyltransferase: X557_03100.
(S)-3-Hydroxytetradecanoyl-CoA <=> 3-Oxotetradecanoyl-CoA. (S)-3-Hydroxytetradecanoyl-CoA + NAD+ <=> 3-Oxotetradecanoyl-CoA + NADH (R04739, EC 1.1.1.35). Catalysed by 3-hydroxyacyl-CoA dehydrogenase: X557_03105.
3-Oxotetradecanoyl-CoA <=> Lauroyl-CoA + Acetyl-CoA. Lauroyl-CoA + Acetyl-CoA <=> CoA + 3-Oxotetradecanoyl-CoA (R03858, EC 2.3.1.16). Catalysed by acetyl-CoA acyltransferase: X557_03100.
(S)-3-Hydroxydodecanoyl-CoA <=> 3-Oxododecanoyl-CoA. (S)-3-Hydroxydodecanoyl-CoA + NAD+ <=> 3-Oxododecanoyl-CoA + NADH + H+ (R04741, EC 1.1.1.35). Catalysed by 3-hydroxyacyl-CoA dehydrogenase: X557_03105.
3-Oxododecanoyl-CoA <=> Decanoyl-CoA + Acetyl-CoA. Decanoyl-CoA + Acetyl-CoA <=> CoA + 3-Oxododecanoyl-CoA (R04742, EC 2.3.1.16). Catalysed by acetyl-CoA acyltransferase: X557_03100.
(S)-Hydroxydecanoyl-CoA <=> 3-Oxodecanoyl-CoA. (S)-Hydroxydecanoyl-CoA + NAD+ <=> 3-Oxodecanoyl-CoA + NADH + H+ (R04743, EC 1.1.1.35). Catalysed by 3-hydroxyacyl-CoA dehydrogenase: X557_03105.
3-Oxodecanoyl-CoA <=> Octanoyl-CoA + Acetyl-CoA. Octanoyl-CoA + Acetyl-CoA <=> CoA + 3-Oxodecanoyl-CoA (R03778, EC 2.3.1.16). Catalysed by acetyl-CoA acyltransferase: X557_03100.
(S)-3-Hydroxyoctanoyl-CoA <=> 3-Oxooctanoyl-CoA. (S)-3-Hydroxyoctanoyl-CoA + NAD+ <=> 3-Oxooctanoyl-CoA + NADH + H+ (R04745, EC 1.1.1.35). Catalysed by 3-hydroxyacyl-CoA dehydrogenase: X557_03105.
3-Oxooctanoyl-CoA <=> Hexanoyl-CoA + Acetyl-CoA. Hexanoyl-CoA + Acetyl-CoA <=> CoA + 3-Oxooctanoyl-CoA (R04747, EC 2.3.1.16). Catalysed by acetyl-CoA acyltransferase: X557_03100.
(S)-Hydroxyhexanoyl-CoA <=> 3-Oxohexanoyl-CoA. (S)-Hydroxyhexanoyl-CoA + NAD+ <=> 3-Oxohexanoyl-CoA + NADH + H+ (R04748, EC 1.1.1.35). Catalysed by 3-hydroxyacyl-CoA dehydrogenase: X557_03105.
3-Oxohexanoyl-CoA <=> Butanoyl-CoA + Acetyl-CoA. Acetyl-CoA + Butanoyl-CoA <=> CoA + 3-Oxohexanoyl-CoA (R01177, EC 2.3.1.16). Catalysed by acetyl-CoA acyltransferase: X557_03100.
(S)-3-Hydroxybutanoyl-CoA <=> Acetoacetyl-CoA. (S)-3-Hydroxybutanoyl-CoA + NAD+ <=> Acetoacetyl-CoA + NADH + H+ (R01975, EC 1.1.1.35). Catalysed by 3-hydroxyacyl-CoA dehydrogenase: X557_03105.
Acetoacetyl-CoA <=> Acetyl-CoA. 2 Acetyl-CoA <=> CoA + Acetoacetyl-CoA (R00238, EC 2.3.1.16). Catalysed by acetyl-CoA acyltransferase: X557_03100.
Hexadecanoic acid => Palmitoyl-CoA. ATP + Hexadecanoic acid + CoA <=> AMP + Palmitoyl-CoA + Diphosphate (R01280, EC 6.2.1.3). Catalysed by long-chain-fatty-acid---CoA ligase: X557_03115, X557_03705.
Hexadecanoyl-[acp] => 3-Oxostearoyl-[acp]. Hexadecanoyl-[acp] + Malonyl-[acyl-carrier protein] <=> 3-Oxostearoyl-[acp] + Acyl-carrier protein + CO2 (R07762, EC 2.3.1.179). Catalysed by 3-oxoacyl-[acyl-carrier-protein] synthase II: X557_05895.
3-Oxostearoyl-[acp] => (3R)-3-Hydroxyoctadecanoyl-[acyl-carrier protein]. 3-Oxostearoyl-[acp] + NADPH + H+ <=> (3R)-3-Hydroxyoctadecanoyl-[acyl-carrier protein] + NADP+ (R07763, EC 1.1.1.100). Catalysed by 3-oxoacyl-[acyl-carrier protein] reductase: fabG, X557_06490.
(3R)-3-Hydroxyoctadecanoyl-[acyl-carrier protein] => (2E)-Octadecenoyl-[acp]. (3R)-3-Hydroxyoctadecanoyl-[acyl-carrier protein] <=> (2E)-Octadecenoyl-[acp] + H2O (R07764, EC 2.3.1.-, 4.2.1.-). Catalysed by 3-hydroxyacyl-[acyl-carrier-protein] dehydratase: X557_02885.
(2E)-Octadecenoyl-[acp] => Octadecanoyl-[acyl-carrier protein]. (2E)-Octadecenoyl-[acp] + NADH + H+ <=> Octadecanoyl-[acyl-carrier protein] + NAD+ (R07765, EC 1.3.1.9). Catalysed by enoyl-[acyl-carrier protein] reductase I: X557_07470.
Links Stearoyl-CoA and Oleoyl-CoA. Stearoyl-CoA + 2 Ferrocytochrome b5 + Oxygen + 2 H+ <=> Oleoyl-CoA + 2 Ferricytochrome b5 + 2 H2O (R02222, EC 1.14.19.1). Catalysed by stearoyl-CoA desaturase (Delta-9 desaturase): X557_08970.

[Modules complete in this genome]
beta-Oxidation, acyl-CoA synthesis (M00086)
Fatty acid biosynthesis, initiation (M00082)
Fatty acid biosynthesis, elongation (M00083)
